biotin biosynthesis I in Shewanella baltica
Subsystem of Shewanella_baltica_S30_bc25_testmultiplegenomes (TheMEMOLab/SalmonMicrobialGenomeAtlas_SMGA), a genome-scale metabolic model of Shewanella baltica. It holds 8 reactions and 12 genes.
The model file names no subsystems; reactions are grouped by the subsystem or pathway that their identifiers have in BiGG, VMH, KEGG or MetaCyc, so a group may be only a fragment of its pathway.

1. biotin synthase, EC 2.8.1.6
   2 S-Adenosyl-L-methionine + L-Cysteine + Dethiobiotin -> 2 L-Methionine + L-Alanine + Biotin + 2 5'-Deoxyadenosine  (cytosol)
   Genes: Shewanella_baltica_S30_bc25__testmultiplegenomes.RAST.CDS.2743

2. 3 oxo glutaryl acp methyl ester synthase
   Malonyl-[acyl-carrier protein] + Malonyl-acp-methyl-ester <-> CO2 + ACP + 3-Ketoglutaryl-ACP-methyl-ester  (cytosol)
   Genes: Shewanella_baltica_S30_bc25__testmultiplegenomes.RAST.CDS.1698 or Shewanella_baltica_S30_bc25__testmultiplegenomes.RAST.CDS.1607 or Shewanella_baltica_S30_bc25__testmultiplegenomes.RAST.CDS.4254 or Shewanella_baltica_S30_bc25__testmultiplegenomes.RAST.CDS.2967 or Shewanella_baltica_S30_bc25__testmultiplegenomes.RAST.CDS.2779 or Shewanella_baltica_S30_bc25__testmultiplegenomes.RAST.CDS.4251 or Shewanella_baltica_S30_bc25__testmultiplegenomes.RAST.CDS.4237

3. 3 oxo glutaryl acp methyl ester reductase, EC 1.1.1.100
   H+ + NADPH + 3-Ketoglutaryl-ACP-methyl-ester <-> NADP+ + 3-Hydroxyglutaryl-ACP-methyl-ester  (cytosol)
   Genes: Shewanella_baltica_S30_bc25__testmultiplegenomes.RAST.CDS.4253 or Shewanella_baltica_S30_bc25__testmultiplegenomes.RAST.CDS.2781

4. RXN 11477c, EC 4.2.1.59
   3-Hydroxyglutaryl-ACP-methyl-ester -> H2O + Enoylglutaryl-ACP-methyl-esters  (cytosol)
   Genes: Shewanella_baltica_S30_bc25__testmultiplegenomes.RAST.CDS.3061

5. RXN 11478c, EC 1.3.1.10
   H+ + NADPH + Enoylglutaryl-ACP-methyl-esters <-> NADP+ + Glutaryl-ACP-methyl-esters  (cytosol)
   Genes: Shewanella_baltica_S30_bc25__testmultiplegenomes.RAST.CDS.2905

6. RXN 11479c, EC 2.3.1.41
   Malonyl-[acyl-carrier protein] + Glutaryl-ACP-methyl-esters -> CO2 + ACP + 3-Ketopimeloyl-ACP-methyl-esters  (cytosol)
   Genes: Shewanella_baltica_S30_bc25__testmultiplegenomes.RAST.CDS.1607 or Shewanella_baltica_S30_bc25__testmultiplegenomes.RAST.CDS.4251 or Shewanella_baltica_S30_bc25__testmultiplegenomes.RAST.CDS.4237 or Shewanella_baltica_S30_bc25__testmultiplegenomes.RAST.CDS.4254

7. 3 oxo pimeloyl acp methyl ester reductase, EC 1.1.1.100
   H+ + NADPH + 3-Ketopimeloyl-ACP-methyl-esters <-> NADP+ + 3-hydroxypimeloyl-ACP-methyl-esters  (cytosol)
   Genes: Shewanella_baltica_S30_bc25__testmultiplegenomes.RAST.CDS.4253 or Shewanella_baltica_S30_bc25__testmultiplegenomes.RAST.CDS.2781

8. RXN 11481c, EC 4.2.1.59
   3-hydroxypimeloyl-ACP-methyl-esters -> H2O + Enoylpimeloyl-ACP-methyl-esters  (cytosol)
   Genes: Shewanella_baltica_S30_bc25__testmultiplegenomes.RAST.CDS.3061